Pathway: Polyketide sugar unit biosynthesis - Salmonella enterica subsp. enterica serovar Typhimurium DT104
KEGG pathway send00523
Organism: Salmonella enterica subsp. enterica serovar Typhimurium DT104 (Prokaryotes > Bacteria > Enterobacteria > Salmonella)
Derived from the reference map by orthology, which does not show that the pathway is active here.
Class: Metabolism > Metabolism of terpenoids and polyketides

dTDP-L-Rha biosynthesis, Glc-1P => dTDP-L-Rha (module M00793, complete in this genome)
Step 1: D-Glucose 1-phosphate => dTDP-glucose. dTTP + D-Glucose 1-phosphate <=> Diphosphate + dTDP-glucose (R02328, EC 2.7.7.24). Catalysed by glucose-1-phosphate thymidylyltransferase: rfbA (DT104_21541).
Step 2: dTDP-glucose => dTDP-4-oxo-6-deoxy-D-glucose. dTDP-glucose <=> dTDP-4-oxo-6-deoxy-D-glucose + H2O (R06513, EC 4.2.1.46). Catalysed by dTDP-glucose 4,6-dehydratase: rfbB (DT104_21561), rffG (DT104_39401).
Step 3: dTDP-4-oxo-6-deoxy-D-glucose <=> dTDP-4-dehydro-beta-L-rhamnose (R06514, EC 5.1.3.13). Catalysed by dTDP-4-dehydrorhamnose 3,5-epimerase: rfbC (DT104_21531).
Step 4: dTDP-4-dehydro-beta-L-rhamnose => dTDP-L-rhamnose. dTDP-L-rhamnose + NADP+ <=> dTDP-4-dehydro-beta-L-rhamnose + NADPH + H+ (R02777, EC 1.1.1.133). Catalysed by dTDP-4-dehydrorhamnose reductase: rfbD (DT104_21551).

Compounds on the reference map, across all species
D-Glucose 1-phosphate; dTDP-4-dehydro-beta-L-rhamnose; dTDP-glucose; dTDP-6-deoxy-beta-L-talose; dTDP-L-rhamnose; dTDP-4-amino-4,6-dideoxy-D-glucose; dTDP-D-glucuronate; dTDP-3,4-dioxo-2,6-dideoxy-D-glucose; dTDP-D-fucose; dTDP-4-dimethylamino-4,6-dideoxy-5-C-methyl-D-allose; dTDP-4-oxo-5-C-methyl-L-rhamnose; dTDP-4-amino-4,6-dideoxy-5-C-methyl-D-allose; dTDP-4-oxo-6-deoxy-D-glucose; dTDP-3-oxo-6-deoxy-D-glucose; dTDP-3-oxo-4,6-dideoxy-D-glucose; dTDP-3-amino-3,4,6-trideoxy-D-glucose; dTDP-D-desosamine; dTDP-6-deoxy-D-allose; dTDP-3-methyl-4-oxo-2,6-dideoxy-L-allose; dTDP-L-mycarose; Maltol; dTDP-L-megosamine; dTDP-L-olivose; dTDP-L-oleandrose; dTDP-4-oxo-2,6-dideoxy-D-glucose; dTDP-3-amino-3,6-dideoxy-D-glucose; dTDP-4-oxo-6-deoxy-D-allose; dTDP-4-oxo-2,6-dideoxy-L-mannose; dTDP-4-oxo-2,6-dideoxy-D-allose; dTDP-D-mycaminose; dTDP-3-amino-2,3,6-trideoxy-4-keto-D-glucose; dTDP-5-dimethyl-L-lyxose; dTDP-3-oxo-2,6-dideoxy-D-glucose; dTDP-2,6-dideoxy-D-kanosamine; dTDP-D-angolosamine; dTDP-4-oxo-2,3,6-trideoxy-D-glucose; dTDP-4-amino-2,3,4,6-tetradeoxy-D-glucose; dTDP-D-forosamine; dTDP-3-methyl-4-oxo-2,6-dideoxy-D-glucose; dTDP-3-amino-3,6-dideoxy-alpha-D-galactopyranose; dTDP-3-dimethylamino-3,6-dideoxy-alpha-D-galactopyranose; dTDP-3-dehydro-6-deoxy-alpha-D-galactopyranose; dTDP-3-acetamido-3,6-dideoxy-alpha-D-galactopyranose; dTDP-alpha-D-fucofuranose; dTDP-3-O-methyl-4-oxo-2,6-dideoxy-L-mannose; dTDP-3-N,N-dimethylamino-2,3,6-trideoxy-4-keto-D-glucose; dTDP-3-N,N-dimethylamino-4-oxo-2,3,6-trideoxy-L-allose; dTDP-4-hydroxyamino-4,6-dideoxy-alpha-D-glucose; dTDP-4-deoxy-4-thio-alpha-D-digitoxose; dTDP-3-O-methyl-beta-L-rhamnose; dTDP-4-oxo-alpha-D-xylose; dTDP-4-oxo-2-deoxy-alpha-D-pentos-2-ene; dTDP-4-oxo-2-deoxy-beta-L-xylose; dTDP-4-amino-2,4-dideoxy-beta-L-xylose; dTDP-4-methylamino-2,4-dideoxy-beta-L-xylose; dTDP-4-ethylamino-3-O-methyl-2,4-dideoxy-L-threo-pentopyranose; dTDP-3-methyl-4-oxo-alpha-D-ribopyranose; dTDP-madurosamine

Modules complete in this genome
* dTDP-L-Rha biosynthesis, Glc-1P => dTDP-L-Rha (M00793)

Related pathways
* Novobiocin biosynthesis; Amino sugar and nucleotide sugar metabolism; Streptomycin biosynthesis
